Path2Models BMID000000142236: Carotenoid biosynthesis
Organism: Listeria monocytogenes serotype 7 str. SLCC2482
4 reactions and 1 gene.
The model assigns no subsystems; reactions are grouped by the KEGG pathway of their KEGG reaction, so a group may be only a fragment of its pathway. Arrows are two-way because the pipeline did not curate directions.

1. 15-cis-phytoene:acceptor oxidoreductase (MNXR61213_i), EC 1.3.99.-, 1.3.99.28, 1.3.99.29, 1.3.99.30, 1.3.99.31
   15-cis-phytoene + an oxidized electron acceptor ⇌ all-trans-phytofluene + AH2  (intracellular)
   Genes: LMOSLCC2482_1047

2. 15-cis-phytoene:acceptor oxidoreductase (MNXR59715_i), EC 1.3.5.5, 1.3.99.-, 1.3.99.28, 1.3.99.29, 1.3.99.30, 1.3.99.31
   all-trans-zeta-carotene + AH2 ⇌ all-trans-phytofluene + an oxidized electron acceptor  (intracellular)
   Genes: LMOSLCC2482_1047

3. Neurosporene, hydrogen-donor:oxygen oxidoreductase (MNXR59719_i), EC 1.3.5.6, 1.3.99.26, 1.3.99.30, 1.3.99.31
   2 H2O + lycopene + an oxidized electron acceptor ⇌ AH2 + dioxygen + neurosporene  (intracellular)
   Genes: LMOSLCC2482_1047

4. zeta-Carotene, hydrogen-donor:oxygen oxidoreductase (MNXR59717_i), EC 1.3.5.6, 1.3.99.26, 1.3.99.28, 1.3.99.30, 1.3.99.31
   2 H2O + an oxidized electron acceptor + neurosporene ⇌ all-trans-zeta-carotene + AH2 + dioxygen  (intracellular)
   Genes: LMOSLCC2482_1047